One subsystem of Methylacidiphylum fumariolicum Pic - GEMv1.0.2 (cristalzucsd/Methylacidiphilum_fumariolicum), a genome-scale metabolic model of an organism or community that the file does not name: 3 reactions and 1 gene.
The model file names no subsystems; reactions are grouped by the subsystem or pathway that their identifiers have in BiGG, VMH, KEGG or MetaCyc, so a group may be only a fragment of its pathway.

1. Futalosine hydrolase, EC 3.2.2.26
   futalosine + H2O <-> dehypoxanthine futalosine + hypoxanthine  (cytosol)

2. Dehypoxanthinylfutalosine cyclase, EC 1.21.98.1
   dehypoxanthine futalosine + S-adenosyl-L-methionine <-> 5'-deoxyadenosine + cyclic dehypoxanthine futalosine + L-methionine + H+  (cytosol)
   Genes: mqnC

3. Protoporphyrinogen oxidase (anaerobic, menaquinone), EC 1.3.5.3
   3 menaquinone-9 [periplasm] + Protoporphyrinogen IX [cytosol] -> 3 menaquinol-8 [periplasm] + Protoporphyrin [cytosol]

Subsystem: Vitamins and Cofactor Biosynthesis